Metabolism of other amino acids: Glutathione metabolism in Phaeodactylum tricornutum CCAP 1055/1
Subsystem of modelPtHT (jdtibochab/sensitivityAnalysis), a genome-scale metabolic model of Phaeodactylum tricornutum CCAP 1055/1. It holds 9 reactions and 5 genes.

1. Glutathione-disulfide reductase, chloroplast, EC 1.8.1.7
   H+ + NADH + Oxidized glutathione -> NAD+ + 2 Reduced glutathione  (chloroplast)
   Genes: Gsr_2

2. Glutathione-disulfide reductase, mitochondria, EC 1.8.1.7
   H+ + NADH + Oxidized glutathione -> NAD+ + 2 Reduced glutathione  (mitochondrion)
   Genes: Gsr_2

3. Glutathione-disulfide reductase (NADP), chloroplast, EC 1.8.1.7
   H+ + NADPH + Oxidized glutathione -> NADP+ + 2 Reduced glutathione  (chloroplast)
   Genes: Gsr_2

4. Glutathione oxidoreductase, EC 1.8.1.7
   H+ + NADPH + Oxidized glutathione -> NADP+ + 2 Reduced glutathione  (mitochondrion)
   Genes: Gsr_2

5. Glutamate---cysteine ligase, EC 6.3.2.2
   ATP + L-Glutamate + L-Cysteine -> H+ + Phosphate + ADP + Gamma-L-Glutamyl-L-cysteine  (chloroplast)
   Genes: PHATRDRAFT_27240

6. Glutathione synthase, EC 6.3.2.3
   ATP + Glycine + Gamma-L-Glutamyl-L-cysteine -> H+ + Phosphate + ADP + Reduced glutathione  (chloroplast)
   Genes: PHATRDRAFT_25876

7. Glutathione-disulfide reductase, EC 1.8.1.7
   H+ + NADH + Oxidized glutathione -> NAD+ + 2 Reduced glutathione  (cytosol)
   Genes: Gsr_2

8. Glutathione peridoxase, EC 1.11.1.9
   Hydrogen peroxide + 2 Reduced glutathione -> 2 H2O + Oxidized glutathione  (cytosol)
   Genes: PHATRDRAFT_50084 or PHATRDRAFT_13005

9. Glutathione oxidoreductase, EC 1.8.1.7
   H+ + NADPH + Oxidized glutathione -> NADP+ + 2 Reduced glutathione  (cytosol)
   Genes: Gsr_2

Genes: PHATRDRAFT_25876, Gsr_2, PHATRDRAFT_50084, PHATRDRAFT_13005, PHATRDRAFT_27240